A KEGG organism pathway
Organism: Legionella pneumophila Paris (serogroup 1) (Prokaryotes > Bacteria > other Gammaproteobacteria > Legionella)
Genes are placed on KEGG's reference pathway by orthology. The organism may not use every step.

Interactions and regulation (reference wiring, genes placed by orthology)
- Key: -> activation, -| inhibition, => induced expression, =| repressed expression, --- binding, -+- dissociation, ..> indirect effect, -/- lost interaction, ... state change.
- ptsP -> lpp0540 [ptsO] (phosphorylation)

Genes
- ptsP (lpp2930): phosphoenolpyruvate-protein phosphotransferase PtsP [K08484; EC 2.7.3.9]
- lpp0540: hypothetical protein [K08485]

The pathway described above: Phosphotransferase system (PTS) - Legionella pneumophila Paris (serogroup 1)
KEGG pathway lpp02060
Class: Environmental Information Processing > Membrane transport

The phosphoenolpyruvate (PEP)-dependent phosphotransferase system (PTS) is a major mechanism used by bacteria for uptake of carbohydrates, particularly hexoses, hexitols, and disaccharides, where the source of energy is from PEP. The PTS consists of two general components, enzyme I (EI) and histidine phosphocarrier protein (HPr), and of membrane-bound sugar specific permeases (enzymes II). Each enzyme II (EII) complex consists of one or two hydrophobic integral membrane domains (domains C and D) and two hydrophilic domains (domains A and B). EII complexes may exist as distinct proteins or as a single multidomain protein. The PTS catalyzes the uptake of carbohydrates and their conversion into their respective phosphoesters during transport. There are four successive phosphoryl transfers in the PTS. Initial autophosphorylation of EI, using PEP as a substrate, is followed by transfer of the phosphoryl group from EI to HPr. EIIA catalyzes the self-phosphoryl transfer from HPr after which the phosphoryl group is transferred to histidine or cysteine residues of EIIB. The sugar is transported through the membrane-bound EIIC and is phosphorylated by the appropriate sugar-specific EIIB.
